One subsystem of Lactobacillus fermentum strain 222 (Tjmoutinho/Lactobacillus), a genome-scale metabolic model of Limosilactobacillus fermentum: 7 reactions and 5 genes.
The model file names no subsystems; reactions are grouped by the subsystem or pathway that their identifiers have in BiGG, VMH, KEGG or MetaCyc, so a group may be only a fragment of its pathway.

1. UDP-N-acetylmuramoyl-L-alanyl-D-glutamate:L-lysine gamma-ligase (ADP-forming), EC 6.3.2.7
   ATP + L-Lysine + UDP-N-acetylmuramoyl-L-alanyl-D-glutamate ⇌ ADP + Phosphate + H+ + UDP-N-acetylmuramoyl-L-alanyl-D-glutamyl-L-lysine  (cytosol)
   Genes: 1613__SBML_DOT$SBML_DOT__peg_._222

2. Undecaprenyl-diphosphate phosphohydrolase, EC 3.6.1.27
   H2O + Bactoprenyl diphosphate → Phosphate + 2 H+ + Undecaprenylphosphate  (cytosol)
   Genes: 1613__SBML_DOT$SBML_DOT__peg_._603

3. UDPMurAc(oyl-L-Ala-D-gamma-Glu-L-Lys-D-Ala-D-Ala):undecaprenyl-phosphate phospho-N-acetylmuramoyl-pentapeptide-transferase, EC 2.7.8.13
   Undecaprenylphosphate + UDPMurAc(oyl-L-Ala-D-gamma-Glu-L-Lys-D-Ala-D-Ala) ⇌ UMP + MurAc(oyl-L-Ala-D-gamma-Glu-L-Lys-D-Ala-D-Ala)-diphospho- undecaprenol  (cytosol)
   Genes: 1613__SBML_DOT$SBML_DOT__peg_._1395

4. UDP-N-acetylmuramoyl-L-alanyl-gamma-D-glutamyl-meso-2,6-diaminopimeloyl-D-alanyl-D-alanine:undecaprenyl-phosphate phospho-N-acetylmuramoyl-pentapeptide-transferase, EC 2.7.8.13
   Undecaprenylphosphate + UDP-N-acetylmuramoyl-L-alanyl-D-glutamyl-6-carboxy-L-lysyl-D-alanyl- D-alanine ⇌ UMP + Undecaprenyl-diphospho-N-acetylmuramoyl-L-alanyl-D-glutamyl-meso-2-6-diaminopimeloyl-D-alanyl-D-alanine  (cytosol)
   Genes: 1613__SBML_DOT$SBML_DOT__peg_._1395

5. UDP-N-acetyl-D-glucosamine:undecaprenyl-diphospho-N-acetylmuramoyl-L-alanyl-gamma-D-glutamyl-meso-2,6-diaminopimeloyl-D-alanyl-D-alanine 4-beta-N-acetylglucosaminlytransferase, EC 2.4.1.227
   UDP-N-acetylglucosamine + Undecaprenyl-diphospho-N-acetylmuramoyl-L-alanyl-D-glutamyl-meso-2-6-diaminopimeloyl-D-alanyl-D-alanine ⇌ UDP + Undecaprenyl-diphospho-N-acetylmuramoyl--N-acetylglucosamine-L-ala-D-glu-meso-2-6-diaminopimeloyl-D-ala-D-ala  (cytosol)
   Genes: 1613__SBML_DOT$SBML_DOT__peg_._1393

6. UDP-N-acetyl-D-glucosamine:N-acetyl-alpha-D-muramyl(oyl-L-Ala-gamma-D-Glu-L-Lys-D-Ala-D-Ala)-diphosphoundecaprenol 4-beta-N-acetylglucosaminlytransferase, EC 2.4.1.227
   UDP-N-acetylglucosamine + MurAc(oyl-L-Ala-D-gamma-Glu-L-Lys-D-Ala-D-Ala)-diphospho- undecaprenol ⇌ UDP + Undecaprenyl-diphospho-N-acetylmuramoyl-(N-acetylglucosamine)-L-alanyl-gamma-D-glutamyl-L-lysyl-D-alanyl-D-alanine  (cytosol)
   Genes: 1613__SBML_DOT$SBML_DOT__peg_._1393

7. Undecaprenyl-diphospho-N-acetylmuramoyl-(N-acetylglucosamine)-L-alanyl-gamma-D-glutamyl-L-lysyl-D-alanyl-D-alanine:ammonia ligase (ADP-forming), EC 6.3.5.-
   ATP + NH3 + Undecaprenyl-diphospho-N-acetylmuramoyl-(N-acetylglucosamine)-L-alanyl-gamma-D-glutamyl-L-lysyl-D-alanyl-D-alanine → ADP + Phosphate + H+ + Undecaprenyl-diphospho-N-acetylmuramoyl-(N-acetylglucosamine)-L-alanyl-D-isoglutaminyl-L-lysyl-D-alanyl-D-alanine  (cytosol)
   Genes: 1613__SBML_DOT$SBML_DOT__peg_._215

Subsystem: Peptidoglycan biosynthesis